One subsystem of AGORA 1.03 Streptococcus sp. 2_1_36FAA, a genome-scale metabolic model of Streptococcus sp. 2_1_36FAA: 4 reactions and 4 genes.

1. Alanyl Aminopeptidase (Cys-Gly), EC 3.4.11.1, 3.4.11.2, 3.4.11.23
   L-cysteinylglycine + H2O → L-cysteine + Glycine  (cytosol)
   Genes: 469609.3.peg.1360 or 469609.3.peg.1888

2. Gamma-Glutamylcysteine Synthetase, EC 6.3.2.2
   ATP + L-cysteine + L-glutamate(1-) → ADP + gamma-L-Glutamyl-L-cysteine + H+ + phosphate  (cytosol)
   Genes: 469609.3.peg.1963

3. Glutathione Synthetase, EC 6.3.2.3
   ATP + gamma-L-Glutamyl-L-cysteine + Glycine → ADP + Reduced glutathione + H+ + phosphate  (cytosol)
   Genes: 469609.3.peg.1963

4. glutathione disulfide reductase
   2 Reduced glutathione + NADP+ ⇌ Oxidized glutathione + H+ + NADPH  (cytosol)
   Genes: 469609.3.peg.1052

Subsystem: Glutathione metabolism